One subsystem of iECS88_1305 (pascalaldo/bigg_models_data), a genome-scale metabolic model of an organism or community that the file does not name: 168 reactions and 145 genes.

reaction | equation | compartment | EC | gene rule | PMID
arabinose-5-phosphate isomerase | D-Ribulose 5-phosphate <=> D-Arabinose 5-phosphate | cytosol | 5.3.1.13 | ECS88_3580 or ECS88_2971 | -
alpha-amylase | 1,4-alpha-D-glucan => Maltohexaose | cytosol | - | ECS88_1981 | -
Amylomaltase (maltohexaose) | Maltohexaose + Maltose => Maltoheptaose + D-Glucose | cytosol | 2.4.1.25 | ECS88_3805 | -
D-glucose O-acetyltransferase | Acetyl-CoA + D-Glucose <=> CoA + 6-Acetyl-D-glucose | cytosol | 2.3.1.79 | ECS88_0456 | -
xylose isomerase | D-Glucose <=> D-Fructose | cytosol | 5.3.1.5 | ECS88_3983 | -
hexokinase (D-fructose:ATP) | ATP + D-Fructose => ADP + H+ + D-Fructose 6-phosphate | cytosol | 2.7.1.1, 2.7.1.4 | ECS88_0389 | -
Allulose 6-phosphate epimerase | Allulose 6-phosphate <=> D-Fructose 6-phosphate | cytosol | 5.1.3, 5.1.3.- | ECS88_4585 | -
D-fructose 6-phosphate phosphatase | H2O + D-Fructose 6-phosphate => Phosphate + D-Fructose | cytosol | - | ECS88_0839 | -
mannitol-1-phosphate 5-dehydrogenase | NAD+ + D-Mannitol 1-phosphate <=> D-Fructose 6-phosphate + H+ + NADH | cytosol | 1.1.1.17 | ECS88_4013 | -
mannose-6-phosphate isomerase | D-Mannose 6-phosphate <=> D-Fructose 6-phosphate | cytosol | 5.3.1.8 | ECS88_1659 | -
sorbitol-6-phosphate dehydrogenase | NAD+ + D-Sorbitol 6-phosphate <=> D-Fructose 6-phosphate + H+ + NADH | cytosol | 1.1.1.140 | ECS88_2968 | -
Maltodextrin glucosidase (maltoheptaose) | H2O + Maltoheptaose => Maltohexaose + D-Glucose | cytosol | 3.2.1.20 | ECS88_0398 | -
Maltodextrin glucosidase (maltohexaose) | Maltohexaose + H2O => Maltopentaose + D-Glucose | cytosol | 3.2.1.20 | ECS88_0398 | -
Amylomaltase (maltopentaose) | Maltose + Maltopentaose => Maltohexaose + D-Glucose | cytosol | 2.4.1.25 | ECS88_3805 | -
Maltodextrin phosphorylase (maltohexaose) | Phosphate + Maltohexaose <=> Maltopentaose + D-Glucose 1-phosphate | cytosol | 2.4.1.1 | ECS88_3806 | -
Maltodextrin phosphorylase (maltopentaose) | Phosphate + Maltopentaose <=> Maltotetraose + D-Glucose 1-phosphate | cytosol | 2.4.1.1 | ECS88_3806 | -
Maltodextrin phosphorylase (maltoheptaose) | Phosphate + Maltoheptaose <=> Maltohexaose + D-Glucose 1-phosphate | cytosol | 2.4.1.1 | ECS88_3806 | -
phosphoglucomutase | D-Glucose 1-phosphate <=> D-Glucose 6-phosphate | cytosol | 5.4.2.2, 5.4.2.5, 5.4.2.8 | ECS88_2957 or ECS88_0725 | -
alpha,alpha-trehalose-phosphate synthase (UDP-forming) | D-Glucose 6-phosphate + UDPglucose => UDP + H+ + alpha,alpha'-Trehalose 6-phosphate | cytosol | 2.4.1.15 | ECS88_1951 | -
trehalose-6-phosphate hydrolase | H2O + alpha,alpha'-Trehalose 6-phosphate => D-Glucose 6-phosphate + D-Glucose | cytosol | 3.2.1.122, 3.2.1.93 | ECS88_4829 | -
trehalose-phosphatase | alpha,alpha'-Trehalose 6-phosphate + H2O => Phosphate + Trehalose | cytosol | 3.1.3.12 | ECS88_1952 | -
alpha,alpha-trehalase | H2O + Trehalose => 2 D-Glucose | cytosol | 3.2.1.28 | ECS88_3932 | -
UDPglucose--hexose-1-phosphate uridylyltransferase | alpha-D-Galactose 1-phosphate + UDPglucose <=> UDPgalactose + D-Glucose 1-phosphate | cytosol | 2.7.7.12 | ECS88_0774 | -
UDPglucose 4-epimerase | UDPglucose <=> UDPgalactose | cytosol | 5.1.3.2 | ECS88_0775 | -
Amylomaltase (maltotetraose) | Maltotetraose + Maltose => Maltopentaose + D-Glucose | cytosol | 2.4.1.25 | ECS88_3805 | -
Maltodextrin glucosidase (maltopentaose) | Maltopentaose + H2O => Maltotetraose + D-Glucose | cytosol | 3.2.1.20, 3.2.1.74 | ECS88_0398 | -
Maltodextrin glucosidase (maltotetraose) | Maltotetraose + H2O => Maltotriose + D-Glucose | cytosol | - | ECS88_0398 | -
Amylomaltase (maltotriose) | Maltotriose + Maltose => Maltotetraose + D-Glucose | cytosol | 2.4.1.25 | ECS88_3805 | -
Maltodextrin glucosidase (maltotriose) | H2O + Maltotriose => Maltose + D-Glucose | cytosol | 3.2.1.20 | ECS88_0398 | -
maltose O-acetyltransferase | Acetyl-CoA + Maltose <=> Acetyl-maltose + CoA | cytosol | 2.3.1.79 | ECS88_0456 | -
alpha-amylase (periplasm) | 1,4-alpha-D-glucan => Maltohexaose | periplasm | - | ECS88_3990 | -
Arbutin 6-phosphate glucohydrolase | H2O + Arbutin 6-phosphate => D-Glucose 6-phosphate + Hydroquinone | cytosol | 3.2.1.86 | ECS88_3181 | -
acetyl-CoA:acetoacetyl-CoA transferase | Acetyl-CoA + Acetoacetate => Acetoacetyl-CoA + Acetate | cytosol | 2.8.3.8, 2.8.3.9 | ECS88_2370 and ECS88_2371 | -
N-acetylmuramate 6-phosphate hydrolase | N-acetylmuramate 6-phosphate + H2O => D-Lactate + N-Acetyl-D-glucosamine 6-phosphate | cytosol | 4.2.1.126 | ECS88_2616 | -
N-acetylglucosamine-6-phosphate deacetylase | N-Acetyl-D-glucosamine 6-phosphate + H2O => Acetate + D-Glucosamine 6-phosphate | cytosol | 3.5.1.25 | ECS88_0702 | -
glucosamine-6-phosphate deaminase | H2O + D-Glucosamine 6-phosphate => D-Fructose 6-phosphate + Ammonium | cytosol | 3.5.99.6 | ECS88_0703 | -
N-acetylmannosamine 6-phosphate epimerase | N-Acetyl-D-mannosamine 6-phosphate <=> N-Acetyl-D-glucosamine 6-phosphate | cytosol | 5.1.3.9 | ECS88_3600 | -
N-Acetylneuraminate lyase | N-Acetylneuraminate => Pyruvate + N-Acetyl-D-mannosamine | cytosol | 4.1.3.3 | ECS88_3602 | -
N-acetyl-D-mannosamine kinase | N-Acetyl-D-mannosamine + ATP => N-Acetyl-D-mannosamine 6-phosphate + ADP + H+ | cytosol | 2.7.1.60 | ECS88_3599 | -
2-dehydro-3-deoxy-6-phosphogalactonate aldolase | 2-Dehydro-3-deoxy-D-galactonate 6-phosphate <=> Pyruvate + Glyceraldehyde 3-phosphate | cytosol | 4.1.2.21, 4.1.2.55 | ECS88_4116 | -
Tagatose-bisphosphate aldolase | D-Tagatose 1,6-biphosphate <=> Dihydroxyacetone phosphate + Glyceraldehyde 3-phosphate | cytosol | 4.1.2.40 | (ECS88_3518 and ECS88_3525) or (ECS88_2237 and ECS88_2238) | -
L-fuculose 1-phosphate aldolase | L-Fuculose 1-phosphate <=> L-Lactaldehyde + Dihydroxyacetone phosphate | cytosol | 4.1.2.17 | ECS88_3005 or ECS88_3069 | -
glycerol-3-phosphate dehydrogenase (NADP) | Glycerol 3-phosphate + NADP+ <=> NADPH + H+ + Dihydroxyacetone phosphate | cytosol | 1.1.1.94 | ECS88_4025 | -
Rhamnulose-1-phosphate aldolase | L-Rhamnulose 1-phosphate <=> L-Lactaldehyde + Dihydroxyacetone phosphate | cytosol | 4.1.2.19 | ECS88_4349 | -
lactaldehyde dehydrogenase | L-Lactaldehyde + H2O + NAD+ => L-Lactate + 2 H+ + NADH | cytosol | 1.2.1.22 | ECS88_1511 | -
lacaldehyde reductase (S-propane-1,2-diol forming) | H+ + NADH + L-Lactaldehyde <=> NAD+ + (S)-Propane-1,2-diol | cytosol | 1.1.1.77 | ECS88_3068 | -
methylisocitrate lyase | methylisocitrate <=> Pyruvate + Succinate | cytosol | 4.1.3.30 | ECS88_0343 | -
Propanoyl-CoA: succinate CoA-transferase | Succinate + Propanoyl-CoA => Propionate (n-C3:0) + Succinyl-CoA | cytosol | 2.8.3.1 | scpC | -
acetate-CoA ligase (ADP-forming) | ATP + Propionate (n-C3:0) + CoA => Phosphate + ADP + Propanoyl-CoA | cytosol | 6.2.1.13 | ECS88_4562 | -
2-methylcitrate synthase | Propanoyl-CoA + H2O + Oxaloacetate => 2-Methylcitrate + H+ + CoA | cytosol | 2.3.3.5 | ECS88_0344 | -
2-methylcitrate dehydratase | 2-Methylcitrate => cis-2-Methylaconitate + H2O | cytosol | 4.2.1.79 | ECS88_0345 | -
2-methylisocitrate dehydratase | H2O + cis-2-Methylaconitate <=> methylisocitrate | cytosol | 4.2.1.99 | ECS88_0127 | -
Phosphate acetyltransferase | Phosphate + Propanoyl-CoA => Propanoyl phosphate + CoA | cytosol | 2.3.1.222, 2.3.1.8 | ECS88_2444 | -
Propionate kinase | ADP + Propanoyl phosphate <=> ATP + Propionate (n-C3:0) | cytosol | 2.7.2.15 | ECS88_3508 | -
Methylmalonyl-CoA mutase | Succinyl-CoA => (S)-Methylmalonyl-CoA | cytosol | - | scpC | -
Methylmalonyl CoA mutase | Succinyl-CoA => R Methylmalonyl CoA | cytosol | 5.4.99.2 | scpC | -
adenosine hydrolase | H2O + Adenosine => Adenine + D-Ribose | cytosol | 3.2.2.1, 3.2.2.7, 3.2.2.8 | ECS88_0029 | -
ribokinase | ATP + D-Ribose => alpha-D-Ribose 5-phosphate + ADP + H+ | cytosol | 2.7.1.15 | ECS88_4174 | -
phosphopentomutase | alpha-D-Ribose 1-phosphate <=> alpha-D-Ribose 5-phosphate | cytosol | 5.4.2, 5.4.2.2, 5.4.2.7 | ECS88_3765 or ECS88_5064 | -
ribose 5-phosphate phosphatase | alpha-D-Ribose 5-phosphate + H2O => Phosphate + D-Ribose | cytosol | - | ECS88_0839 | -
alcohol dehydrogenase (glycerol) | H+ + NADH + D-Glyceraldehyde <=> NAD+ + Glycerol | cytosol | 1.1.1.21, 1.1.1.72 | ECS88_0356 | -
Glycerol dehydrogenase | NAD+ + Glycerol => H+ + NADH + Dihydroxyacetone | cytosol | 1.1.1.6 | ECS88_4401 | -
Dihydroxyacetone phosphotransferase | Dihydroxyacetone + Phosphoenolpyruvate => Pyruvate + Dihydroxyacetone phosphate | cytosol | 2.7.1.121 | ECS88_1268 and ECS88_1267 and ECS88_1266 and ECS88_2605 and ECS88_2606 | -
glycerol kinase | Glycerol + ATP => Glycerol 3-phosphate + ADP + H+ | cytosol | 2.7.1.30 | ECS88_4376 | -
glycerol-3-phosphatase | Glycerol 3-phosphate + H2O => Phosphate + Glycerol | cytosol | 3.1.3.2, 3.1.3.21 | ECS88_0839 | -
aldehyde dehydrogenase (propanal, NADP) | H2O + NADP+ + Propanal => Propionate (n-C3:0) + NADPH + 2 H+ | cytosol | - | ECS88_4004 | -
aldehyde dehydrogenase (butanal, NAD) | NAD+ + H2O + Butanal => Butyrate (n-C4:0) + 2 H+ + NADH | cytosol | - | - | -
Acetyl-CoA:butyrate-CoA transferase | Butyrate (n-C4:0) + Acetyl-CoA => Butanoyl-CoA + Acetate | cytosol | 2.8.3.8 | ECS88_2370 and ECS88_2371 | -
Allose kinase | ATP + D-Allose => D-Allose 6-phosphate + ADP + H+ | cytosol | 2.7.1.55 | ECS88_4584 | -
Allose 6-phosphate isomerase | D-Allose 6-phosphate <=> Allulose 6-phosphate | cytosol | 5.3.1.6 | ECS88_4591 | -
allantoate amidohydrolase | 2 H2O + 2 H+ + Allantoate => CO2 + (-)-Ureidoglycolate + 2 Ammonium | cytosol | 3.5.3.9 | ECS88_0515 | -
ureidoglycolate dehydrogenase | NAD+ + (-)-Ureidoglycolate => Oxalureate + H+ + NADH | cytosol | 1.1.1.154, 1.1.1.350 | ECS88_0516 | -
altronate hydrolase | D-Altronate => 2-Dehydro-3-deoxy-D-gluconate + H2O | cytosol | 4.2.1.7 | ECS88_3487 | -
2-dehydro-3-deoxygluconokinase | ATP + 2-Dehydro-3-deoxy-D-gluconate => 2-Dehydro-3-deoxy-D-gluconate 6-phosphate + ADP + H+ | cytosol | 2.7.1.178, 2.7.1.45 | ECS88_3940 | -
L-arabinose isomerase | L-Arabinose <=> L-Ribulose | cytosol | 5.3.1.4, 5.3.1.5 | ECS88_0065 | -
L-ribulokinase (L-ribulose) | ATP + L-Ribulose => L-Ribulose 5-phosphate + ADP + H+ | cytosol | 2.7.1.16 | ECS88_0066 | -
L-ribulose-phosphate 4-epimerase | L-Ribulose 5-phosphate <=> D-Xylulose 5-phosphate | cytosol | 5.1.3.4 | ECS88_4784 or ECS88_4003 or ECS88_0064 | -
L-ascorbate 6-phosphate lactonase | H2O + L-ascorbate-6-phosphate => 3-keto-L-gulonate-6-phosphate + H+ | cytosol | 3.1.1, 3.1.1.- | ECS88_4778 | -
3-keto-L-gulonate 6-phosphate decarboxylase | 3-keto-L-gulonate-6-phosphate + H+ => L-Xylulose 5-phosphate + CO2 | cytosol | 4.1.1.85 | ECS88_4782 or ECS88_4001 | -
L-xylulose 5-phosphate 3-epimerase | L-Xylulose 5-phosphate => L-Ribulose 5-phosphate | cytosol | 5.-.-.-, 5.1.3.22 | ECS88_4783 | -
Cytidine hydrolase | Cytidine + H2O => Cytosine + D-Ribose | cytosol | 3.2.2.3, 3.2.2.8 | ECS88_2310 or ECS88_0686 or ECS88_0029 | -
2,3-diaminopropionate amonnia lyase | 2,3-diaminopropionate + H2O => Pyruvate + 2 Ammonium | cytosol | 4.3.1.15 | ECS88_3150 | -
diacetylchitobiose-6-phosphate hydrolase | diacetylchitobiose-6-phosphate + H2O => N-Acetyl-D-glucosamine 6-phosphate + N-Acetyl-D-glucosamine | cytosol | - | ECS88_1786 | -
dihydropteridine reductase | 6,7-Dihydropteridine + NADPH + 3 H+ <=> 5,6,7,8-tetrahydropteridine + NADP+ | cytosol | 1.5.1.34 | ECS88_0615 | - Closed in the default model.
dihydropteridine reductase (NADH) | 6,7-Dihydropteridine + 3 H+ + NADH <=> NAD+ + 5,6,7,8-tetrahydropteridine | cytosol | 1.5.1.34 | ECS88_0615 | - Closed in the default model.
2,5-diketo-D-gluconate reductase | NADPH + H+ + 2,5-diketo-D-gluconate => NADP+ + 2-Dehydro-L-gulonate | cytosol | - | ECS88_0222 or ECS88_3392 | -
2-Dehydro-L-gulonate reductase to gluconate (NADH) | H+ + NADH + 2-Dehydro-L-gulonate => NAD+ + D-Gluconate | cytosol | - | ECS88_3972 | -
gluconokinase | ATP + D-Gluconate => ADP + 6-Phospho-D-gluconate + H+ | cytosol | 2.7.1.12 | ECS88_3834 | -
2-Dehydro-L-gulonate reductase to gluconate (NADPH) | NADPH + H+ + 2-Dehydro-L-gulonate => D-Gluconate + NADP+ | cytosol | - | ECS88_3972 | -
2-dehydro-L-gulonate reductase (NADH) | NADH + H+ + 2-Dehydro-L-gulonate => NAD+ + L-Idonate | cytosol | - | ECS88_3972 | -
2-dehydro-L-gulonate reductase (NADPH) | NADPH + H+ + 2-Dehydro-L-gulonate => NADP+ + L-Idonate | cytosol | - | ECS88_3972 | -
2,5-diketo-D-gluconate reductase (NADH) | H+ + NADH + 2,5-diketo-D-gluconate => NAD+ + 5-Dehydro-D-gluconate | cytosol | - | ECS88_3972 | -
2,5-diketo-D-gluconate reductase (NADPH) | NADPH + H+ + 2,5-diketo-D-gluconate => NADP+ + 5-Dehydro-D-gluconate | cytosol | 1.1.1, 1.1.1.215 | ECS88_3972 | -
2,3 dioxo-L-gulonate reductase | H+ + NADH + 2,3-Dioxo-L-gulonate => NAD+ + 3-Dehydro-L-gulonate | cytosol | 1.1.1.130 | ECS88_3994 | -
3-keto-L-gulonate kinase | ATP + 3-Dehydro-L-gulonate => 3-keto-L-gulonate-6-phosphate + ADP + H+ | cytosol | 2.7.1.53 | ECS88_4000 | -
D(-)-tartrate dehydratase | D-tartrate => Oxaloacetate + H2O | cytosol | 4.2.1.81 | ECS88_1658 | -
L-fucose isomerase | L-Fucose <=> L-fuculose | cytosol | 5.3.1.3 | ECS88_3071 | -
L-fuculokinase | ATP + L-fuculose => ADP + H+ + L-Fuculose 1-phosphate | cytosol | 2.7.1.51 | ECS88_3072 | -
fructose-1-phosphate kinase | ATP + D-Fructose 1-phosphate => ADP + D-Fructose 1,6-bisphosphate + H+ | cytosol | 2.7.1.56 | ECS88_2316 | -
glycerol-2-phosphate phosphatase | Glycerol 2-phosphate + H2O => Phosphate + Glycerol | cytosol | 3.1.3.19 | ECS88_2709 | -
glycerol 2-phosphate phosphatase (periplasmic) | H2O + Glycerol 2-phosphate => Glycerol + Phosphate | periplasm | 3.1.3.19 | ECS88_4544 | -
galactarate dehydratase | D-Galactarate => 5-Dehydro-4-deoxy-D-glucarate + H2O | cytosol | 4.2.1.42 | ECS88_3516 | -
5-dehydro-4-deoxyglucarate aldolase | 5-Dehydro-4-deoxy-D-glucarate => Pyruvate + 2-Hydroxy-3-oxopropanoate | cytosol | 4.1.2.20 | ECS88_3514 | -
hydroxypyruvate isomerase | Hydroxypyruvate <=> 2-Hydroxy-3-oxopropanoate | cytosol | 5.3.1.22 | ECS88_0507 | -
tartronate semialdehyde reductase | 2-Hydroxy-3-oxopropanoate + H+ + NADH <=> NAD+ + (R)-Glycerate | cytosol | 1.1.1, 1.1.1.60 | ECS88_0508 or ECS88_3513 | -
L-galactonate oxidoreductase | NAD+ + L-Galactonate => D-Tagaturonate + H+ + NADH | cytosol | 1.1.1. | ECS88_4979 | -
glucuronate isomerase (D-galacturonate) | D-Galacturonate <=> D-Tagaturonate | cytosol | 5.3.1.12 | ECS88_3488 | -
tagaturonate reductase | NAD+ + D-Altronate <=> D-Tagaturonate + H+ + NADH | cytosol | 1.1.1.58 | ECS88_1598 | -
galactonate dehydratase | D-Galactonate => H2O + 2-Dehydro-3-deoxy-D-galactonate | cytosol | 4.2.1.140, 4.2.1.6 | ECS88_4115 | -
2-dehydro-3-deoxygalactonokinase | ATP + 2-Dehydro-3-deoxy-D-galactonate => ADP + H+ + 2-Dehydro-3-deoxy-D-galactonate 6-phosphate | cytosol | 2.7.1.178, 2.7.1.58 | ECS88_4117 | -
aldose-1-epimerase | beta D-Galactose => D-Galactose | periplasm | 5.1.3.3 | ECS88_0772 | -
a-galactosidase (melibiose) | H2O + Melibiose => D-Galactose + D-Glucose | cytosol | 3.2.1.22 | ECS88_4621 | -
galactokinase | D-Galactose + ATP <=> alpha-D-Galactose 1-phosphate + ADP + H+ | cytosol | 2.7.1.6 | ECS88_2142 or ECS88_0773 | -
glucarate dehydratase | D-Glucarate => H2O + 5-Dehydro-4-deoxy-D-glucarate | cytosol | 4.2.1.40 | ECS88_3056 or ECS88_3055 | -
Galactitol-1-phosphate dehydrogenase | NAD+ + Galactitol 1-phosphate <=> D-Tagatose 6-phosphate + H+ + NADH | cytosol | 1.1.1.251, 1.1.1. | ECS88_2233 | -
Phosphofructokinase | ATP + D-Tagatose 6-phosphate => D-Tagatose 1,6-biphosphate + ADP + H+ | cytosol | 2.7.1.11, 2.7.1.144, 2.7.1.56 | ECS88_4366 | -
glucuronate isomerase (D-glucuronate) | D-Glucuronate <=> D-Fructuronate | cytosol | 5.3.1.12 | ECS88_3488 | -
Mannonate oxidoreductase | NAD+ + D-Mannonate <=> D-Fructuronate + H+ + NADH | cytosol | 1.1.1.57 | ECS88_4941 | -
Hydroxypyruvate reductase (NADH) | Hydroxypyruvate + H+ + NADH => NAD+ + (R)-Glycerate | cytosol | 1.1.1.26, 1.1.1.29, 1.1.1.81 | ECS88_1044 or ECS88_3972 | -
Hydroxypyruvate reductase (NADPH) | Hydroxypyruvate + NADPH + H+ => (R)-Glycerate + NADP+ | cytosol | 1.1.1, 1.1.1.79, 1.1.1.81 | ECS88_1044 or ECS88_3972 | -
Acetyl-CoA:hexanoate-CoA transferase | Acetyl-CoA + Hexanoate (n-C6:0) => Hexanoyl-CoA (n-C6:0CoA) + Acetate | cytosol | 2.8.3.8 | ECS88_2370 and ECS88_2371 | -
b-galactosidase | Lactose + H2O => D-Galactose + D-Glucose | cytosol | 3.2.1.108, 3.2.1.23 | ECS88_0351 | -
b-galactosidase | H2O + Lactose => D-Galactose + D-Glucose | periplasm | 3.2.1.108, 3.2.1.23 | ECS88_2276 | -
Lyxose isomerase | L-Lyxose => L-Xylulose | cytosol | 5.3.1.- | ECS88_4350 | -
L-xylulokinase | ATP + L-Xylulose => ADP + L-Xylulose 5-phosphate + H+ | cytosol | 2.7.1.53 | ECS88_0066 or ECS88_4000 | -
malate decarboxylating oxidoreductase (decarboxylating) | NAD+ + D-Malate => CO2 + Pyruvate + NADH | cytosol | 1.1.1.83 | dmlA | -
D-mannonate hydrolyase | D-Mannonate => 2-Dehydro-3-deoxy-D-gluconate + H2O | cytosol | 4.2.1.8 | ECS88_4940 | -
2-Oxobutanoate formate lyase | 2-Oxobutanoate + CoA => Propanoyl-CoA + Formate | cytosol | 2.3.1, 2.3.1.54 | ((ECS88_0930 and ECS88_3507) and ECS88_2753) or (ECS88_0930 and ECS88_3507) | -
Formyl-CoA Transferase | Oxalate + Formyl-CoA <=> Oxalyl-CoA + Formate | cytosol | 2.8.3.16 | ECS88_2569 | -
Oxalyl-CoA decarboxylase | Oxalyl-CoA + H+ => CO2 + Formyl-CoA | cytosol | 4.1.1.8 | ECS88_2568 | -
Phosphoglycolate phosphatase | 2-Phosphoglycolate + H2O => Phosphate + Glycolate | cytosol | 3.1.3.18 | ECS88_3770 | -
Glycolate oxidase | Glycolate + Ubiquinone-8 => Glyoxylate + Ubiquinol-8 | cytosol | - | ECS88_3354 and ECS88_3352 and ECS88_3353 | -
Glycolate oxidase | Glycolate + Menaquinone 8 => Glyoxylate + Menaquinol 8 | cytosol | - | ECS88_3354 and ECS88_3352 and ECS88_3353 | -
Glycolate oxidase | Glycolate + 2-Demethylmenaquinone 8 => Glyoxylate + 2-Demethylmenaquinol 8 | cytosol | - | ECS88_3354 and ECS88_3352 and ECS88_3353 | -
Phytase (periplasm) | 6 H2O + myo-Inositol hexakisphosphate => myo-Inositol + 6 Phosphate | periplasm | - | ECS88_1002 | -
phosphomannomutase | D-Mannose 1-phosphate <=> D-Mannose 6-phosphate | cytosol | 5.4.2.8 | ECS88_2145 | -
mannose 6-phosphate phosphatase | H2O + D-Mannose 6-phosphate => Phosphate + D-Mannose | cytosol | - | ECS88_0839 | -
hexokinase (D-mannose:ATP) | ATP + D-Mannose => ADP + D-Mannose 6-phosphate + H+ | cytosol | 2.7.1.1, 2.7.1.7 | - | -
phosphopentomutase 2 (deoxyribose) | 2-Deoxy-D-ribose 1-phosphate <=> 2-Deoxy-D-ribose 5-phosphate | cytosol | 5.4.2.7 | ECS88_5064 | -
deoxyribose-phosphate aldolase | 2-Deoxy-D-ribose 5-phosphate => Acetaldehyde + Glyceraldehyde 3-phosphate | cytosol | 4.1.2.4 | ECS88_5062 | -
aldehyde dehydrogenase (acetaldehyde, NADP) | Acetaldehyde + H2O + NADP+ => 2 H+ + NADPH + Acetate | cytosol | 1.2.1.-, 1.2.1.4, 1.2.1.5 | ECS88_4004 | -
ribose 1-phosphokinase | ATP + alpha-D-Ribose 1-phosphate => D-Ribose 1,5-bisphosphate + ADP + H+ | cytosol | - | - | -
ribose-1,5-bisphosphokinase | D-Ribose 1,5-bisphosphate + ATP => ADP + 5-Phospho-alpha-D-ribose 1-diphosphate | cytosol | 2.7.4.23 | ECS88_4595 | -
ribose 5-phosphate phosphatase | H2O + alpha-D-Ribose 5-phosphate => Phosphate + D-Ribose | periplasm | - | ECS88_4544 | -
L-rhamnose isomerase | L-Rhamnose <=> L-Rhamnulose | cytosol | 5.3.1.14 | ECS88_4350 | -
rhamnulokinase | ATP + L-Rhamnulose => ADP + L-Rhamnulose 1-phosphate + H+ | cytosol | 2.7.1.5 | ECS88_4351 | -
L(+)-tartrate dehydratase | L-tartrate => H2O + Oxaloacetate | cytosol | 4.2.1.32 | ECS88_3459 and ECS88_3460 | -
Taurine dioxygenase | O2 + Taurine + 2-Oxoglutarate => H+ + Sulfite + CO2 + Succinate + Aminoacetaldehyde | cytosol | 1.14.11.17 | ECS88_0365 | -
alpha,alpha-trehalase (periplasm) | Trehalose + H2O => 2 D-Glucose | periplasm | 3.2.1.28 | ECS88_1265 | -
UDP-N-acetyl-D-galactosamine pyrophosphohydrolase (periplasm) | H2O + UDP-N-acetyl-D-galactosamine => 2 H+ + UMP + N-Acetyl-D-galactosamine 1-phosphate | periplasm | 3.6.1.45 | ECS88_0477 | -
N-acetyl-D-galactosamine 1-phosphatase (periplasm) | H2O + N-Acetyl-D-galactosamine 1-phosphate => N-Acetyl-D-galactosamine + Phosphate | periplasm | 3.1.3.10 | - | -
UDP-N-acetyl-D-glucosamine pyrophosphohydrolase (periplasm) | H2O + UDP-N-acetyl-D-glucosamine => N-Acetyl-D-glucosamine 1-phosphate + 2 H+ + UMP | periplasm | 3.6.1.45 | ECS88_0477 | -
N-acetyl-D-glucosamine 1-phosphatase (periplasm) | N-Acetyl-D-glucosamine 1-phosphate + H2O => N-Acetyl-D-glucosamine + Phosphate | periplasm | 3.1.3.10 | - | -
UDPgalactose pyrophosphohydrolase | UDPgalactose + H2O => 2 H+ + UMP + alpha-D-Galactose 1-phosphate | periplasm | 3.6.1.45 | ECS88_0477 | -
D-galactose 1-phosphatase | H2O + alpha-D-Galactose 1-phosphate => D-Galactose + Phosphate | periplasm | 3.1.3.94 | ECS88_1016 | -
UDPglucose pyrophosphohydrolase | H2O + UDPglucose => 2 H+ + UMP + D-Glucose 1-phosphate | periplasm | 3.6.1.45, 3.6.1.8, 3.6.1.9 | ECS88_0477 | -
UDP-D-glucuronate pyrophosphohydrolase (periplasm) | H2O + UDP-D-glucuronate => 2 H+ + UMP + D-Glucuronate 1-phosphate | periplasm | - | ECS88_0477 | -
Glucuronate 1-phosphate phosphatase (periplasm) | H2O + D-Glucuronate 1-phosphate => D-Glucuronate + Phosphate | periplasm | - | - | -
Uridine hydrolase | H2O + Uridine => Uracil + D-Ribose | cytosol | 3.2.2.3 | ECS88_2310 or ECS88_0686 or ECS88_0029 | -
xylose isomerase | D-Xylose <=> D-Xylulose | cytosol | 5.3.1.5 | ECS88_3983 | -
xylulokinase | ATP + D-Xylulose => ADP + H+ + D-Xylulose 5-phosphate | cytosol | 2.7.1.17 | ECS88_0066 or ECS88_3982 | -
D Tagatose 1 phosphate kinase | ATP + D-Tagatose-1-phosphate => D-Tagatose 1,6-biphosphate + ADP + H+ | cytosol | - | ECS88_1775 | -
chitobiose-6-phosphate hydrolase | H2O + chitobiose-6-phosphate => N-Acetyl-D-glucosamine + N-Acetyl-D-glucosamine 6-phosphate | cytosol | - | ECS88_1786 | - Closed in the default model.
Salicin hydrolase | Salicin + H2O => 2 Hydroxymethyl phenol + D-Glucose | cytosol | 3.2.1.21 | ECS88_1609 | -
cellobiose hydrolase | Cellobiose 6 phosphate => D-Glucose 6-phosphate + D-Glucose | cytosol | 3.2.1.86 | ECS88_1609 | -
cellobiose hydrolase | Cellobiose => 2 D-Glucose | cytosol | 3.2.1.21, 3.2.1.74 | ECS88_1609 | -
L-fucose isomerase | D-Arabinose <=> D-Ribulose | cytosol | 5.3.1.3 | ECS88_3071 | -
Galactosamine-6-phosphate isomerase | N Acetyl D galactosamine 6 phosphate => D-Tagatose 6-phosphate | cytosol | - | ECS88_3529 | -

Subsystem: Alternate Carbon Metabolism